One subsystem of iJM658 (Fxe/biomodels), a genome-scale metabolic model of an organism or community that the file does not name: 12 reactions and 9 genes.

- ACLAC + H + NADPH ⇌ DHMVA + NADP in the cytosol. ketol-acid reductoisomerase, encoded by CgS9114_01489.
- METTHF + H2O + OMVAL → THF + AKP in the cytosol. 3-methyl-2-oxobutanoate hydroxymethyltransferase, encoded by CgS9114_10802.
- AKP + H + NADPH → NADP + PANT in the cytosol. 2-dehydropantoate 2-reductase (panE, apbA), encoded by CgS9114_14307.
- bALA + PANT + ATP → PNTO + AMP + PPi + H in the cytosol. pantoate--beta-alanine ligase, encoded by CgS9114_10807.
- PNTO + ATP → 4PPNTO + H + ADP in the cytosol. pantothenate kinase, encoded by CgS9114_09768.
- 4PPNTO + CTP + CYS → 4PPNCYS + CMP + PPi + H in the cytosol. phosphopantothenate-cysteine ligase, encoded by CgS9114_06485.
- 4PPNCYS + H → CO2 + 4PPNTE in the cytosol. phosphopantothenoylcysteine decarboxylase, encoded by CgS9114_06485.
- H + 4PPNTE + ATP → PPi + DPCOA in the cytosol. pantetheine-phosphate adenylyltransferase, encoded by CgS9114_14817.
- DPCOA + ATP → COA + H + ADP in the cytosol. dephospho-CoA kinase (coaE), encoded by CgS9114_14652.
- 4PPNTO + CYS + ATP → 4PPNCYS + AMP + PPi + H in the cytosol. phosphopantothenoylcysteine decarboxylase / phosphopantothenate--cysteine ligase, encoded by CgS9114_06485.
- ASP + H → CO2 + bALA in the cytosol. glutamate decarboxylase (gadB)/aspartate 1-decarboxylase (panD), encoded by CgS9114_10707.
- ATP + PTT → H + 4PPNTE + ADP in the cytosol. pantetheine kinase, encoded by CgS9114_09768.

Genes: CgS9114_01489, CgS9114_10802, CgS9114_14307, CgS9114_10707, CgS9114_10807, CgS9114_09768, CgS9114_06485, CgS9114_14817, CgS9114_14652

Subsystem: Pantothenate and CoA biosynthesis